Path2Models BMID000000142325: Styrene degradation
Organism: Listeria monocytogenes serotype 4a (strain M7)
3 reactions and 2 genes.
The model assigns no subsystems; reactions are grouped by the KEGG pathway of their KEGG reaction, so a group may be only a fragment of its pathway. Arrows are two-way because the pipeline did not curate directions.

- H(+) + H2O + 2-phenylacetamide <=> H(+) + NH4(+) + phenylacetate in the intracellular. 2-phenylacetamide amidohydrolase (EC 3.5.1.4), encoded by LMM7_2715.
- H2O + acrylamide <=> acrylate + NH4(+) in the intracellular. R05551 (EC 3.5.1.4, 3.5.1.49), encoded by LMM7_2715.
- (S)-lactate + acetyl-CoA(4-) <=> lactoyl-CoA(4-) + acetate in the intracellular. R05508 (EC 2.8.3.1), encoded by LMM7_2273.

Genes: LMM7_2715, LMM7_2273